One subsystem of ecModel (SysBioChalmers/EnzymeConstrained_humanModels), a genome-scale metabolic model of Homo sapiens: 328 reactions and 145 genes (part 2 of 2).

187. (No1)
   alpha-GalNAc-globoside [lysosome] + H+ [lysosome] + UDP [lysosome] + 1.7042e-05 prot_P17050 [extracellular] → globoside [lysosome] + UDP-N-acetyl-D-galactosamine [lysosome]
   Genes: NAGA

188. (No1)
   H2O [lysosome] + LacCer pool [lysosome] + 1.6276e-06 prot_P09848 [extracellular] + 1.6276e-06 prot_P16278 [extracellular] + 1.6276e-06 prot_Q6UWU2 [extracellular] + 1.6276e-06 prot_Q6ZT21 [extracellular] → galactose [lysosome] + glucosylceramide pool [lysosome]
   Genes: LCT and GLB1L and GLB1 and TMPPE

189. (No1)
   D-galactosyl-N-acylsphingosine [Golgi apparatus] + PAPS [Golgi apparatus] + 0.0002572 prot_Q99999 [extracellular] → PAP [Golgi apparatus] + sulfatide galactocerebroside [Golgi apparatus]
   Genes: GAL3ST1

190. (No1)
   H2O [lysosome] + sulfatide galactocerebroside [lysosome] + 1.6534e-05 prot_P15289 [extracellular] → D-galactosyl-N-acylsphingosine [lysosome] + H+ [lysosome] + sulfate [lysosome]
   Genes: ARSA

191. (No1)
   D-galactosyl-N-acylsphingosine [lysosome] + H2O [lysosome] + 0.00018275 prot_P54803 [extracellular] → ceramide pool [lysosome] + galactose [lysosome]
   Genes: GALC

192. (No1)
   ceramide pool [lysosome] + H+ [lysosome] + H2O [lysosome] + 3.0466e-05 prot_Q13510 [extracellular] → fatty acid-LD-TG1 pool [lysosome] + sphingosine [lysosome]
   Genes: ASAH1

193. N-Acylsphingosine Amidohydrolase (No1)
   ceramide pool [lysosome] + H2O [lysosome] + 3.0466e-05 prot_Q13510 [extracellular] → sphingosine [lysosome] + R Total [lysosome]
   Genes: ASAH1

194. (No1)
   digalactosylceramide [Golgi apparatus] + PAPS [Golgi apparatus] + 0.0002572 prot_Q99999 [extracellular] → digalactosylceramidesulfate [Golgi apparatus] + PAP [Golgi apparatus]
   Genes: GAL3ST1

195. (No1)
   digalactosylceramide [lysosome] + H2O [lysosome] + 2.7778e-11 prot_P06280 [extracellular] → D-galactosyl-N-acylsphingosine [lysosome] + galactose [lysosome]
   Genes: GLA

196. (No1)
   H2O [endoplasmic reticulum] + sphinganine-1-phosphate [endoplasmic reticulum] + 2.8607e-07 prot_Q9BX95 [extracellular] → Pi [endoplasmic reticulum] + sphinganine [endoplasmic reticulum]
   Genes: SGPP1

197. (No1)
   H2O [endoplasmic reticulum] + sphingosine-1-phosphate [endoplasmic reticulum] + 2.8607e-07 prot_Q9BX95 [extracellular] → Pi [endoplasmic reticulum] + sphingosine [endoplasmic reticulum]
   Genes: SGPP1

198. (No1)
   sphinganine-1-phosphate [endoplasmic reticulum] + 4.6529e-06 prot_O95470 [extracellular] → ethanolamine-phosphate [endoplasmic reticulum] + hexadecanal [endoplasmic reticulum]
   Genes: SGPL1

199. (No1)
   H2O [endoplasmic reticulum] + sphingosine-1-phosphate [endoplasmic reticulum] + 4.6529e-06 prot_O95470 [extracellular] → ethanolamine-phosphate [endoplasmic reticulum] + H+ [endoplasmic reticulum] + palmitate [endoplasmic reticulum]
   Genes: SGPL1

200. Beta-1, 4 N-Acetylgalactosaminyltransferase (No1)
   UDP-N-acetyl-D-galactosamine [Golgi apparatus] + Galactosyl Glucosyl Ceramide [Golgi apparatus] + 3.0418e-08 prot_Q00973 [extracellular] → GA2 [Golgi apparatus] + H+ [Golgi apparatus] + UDP [Golgi apparatus]
   Genes: B4GALNT1

201. Alkaline Ceramidase 2 (Acer2) Or Alkaline Ceramidase 3 (Acer3) (arm)
   H2O + dihydroceramide pool → pmet_ACER22g  (Golgi apparatus)
   Genes: ACER3 or ACER2

202. Alkaline Ceramidase 2 (Acer2) Or Alkaline Ceramidase 3 (Acer3) (No1)
   1.6614e-07 prot_Q9NUN7 [extracellular] + pmet_ACER22g [Golgi apparatus] → R Total [Golgi apparatus] + sphinganine [Golgi apparatus]
   Genes: ACER3

203. Alkaline Ceramidase 2 (Acer2) Or Alkaline Ceramidase 3 (Acer3) (No2)
   3.0466e-05 prot_Q5QJU3 [extracellular] + pmet_ACER22g [Golgi apparatus] → R Total [Golgi apparatus] + sphinganine [Golgi apparatus]
   Genes: ACER2

204. Alkaline Ceramidase 3 (Acer3) Or Alkaline Ceramidase 2 (Acer2) (arm)
   H2O + Phytoceramide → pmet_ACER23g  (Golgi apparatus)
   Genes: ACER3 or ACER2

205. Alkaline Ceramidase 3 (Acer3) Or Alkaline Ceramidase 2 (Acer2) (No1)
   1.6614e-07 prot_Q9NUN7 [extracellular] + pmet_ACER23g [Golgi apparatus] → R Total [Golgi apparatus] + Phytosphingosine [Golgi apparatus]
   Genes: ACER3

206. Alkaline Ceramidase 3 (Acer3) Or Alkaline Ceramidase 2 (Acer2) (No2)
   3.0466e-05 prot_Q5QJU3 [extracellular] + pmet_ACER23g [Golgi apparatus] → R Total [Golgi apparatus] + Phytosphingosine [Golgi apparatus]
   Genes: ACER2

207. Alkaline Ceramidase 3 (Acer3) (No1)
   H2O [endoplasmic reticulum] + Phytoceramide [endoplasmic reticulum] + 1.6614e-07 prot_Q9NUN7 [extracellular] → R Total [endoplasmic reticulum] + Phytosphingosine [endoplasmic reticulum]
   Genes: ACER3

208. Beta-Galactosidase, Lysosomal (arm)
   H2O + Ganglioside Gm1 → pmet_BGAL1l  (lysosome)
   Genes: CTSA or GALNS or GLB1 or ENSG00000184494 or GM2A or PSAP or NEU1 or ENSG00000223957 or ENSG00000227129 or ENSG00000227315 or ENSG00000228691 or ENSG00000234343 or ENSG00000234846

209. Beta-Galactosidase, Lysosomal (No1)
   1.5632e-07 prot_P10619 [extracellular] + pmet_BGAL1l [lysosome] → galactose [lysosome] + N-Acetyl-Beta-D-Galactosaminyl-(1->4)-[Alpha-N-Acetylneuraminosyl-(2->3)]-Beta-D-Galactosyl-Beta-D-Glucosyl-(1<->1)-Ceramide Anion [lysosome]
   Genes: CTSA

210. Hexosaminidase A, Lysosomal (No1)
   H2O [lysosome] + N-Acetyl-Beta-D-Galactosaminyl-(1->4)-[Alpha-N-Acetylneuraminosyl-(2->3)]-Beta-D-Galactosyl-Beta-D-Glucosyl-(1<->1)-Ceramide Anion [lysosome] + 2.0032e-07 prot_P07686 [extracellular] + 2.0032e-07 prot_P06865 [extracellular] + 2.0032e-07 prot_P17900 [extracellular] → GM3 [lysosome] + N-acetylgalactosamine [lysosome]
   Genes: HEXB and GM2A and HEXA

211. Sialidase, Lysosomal (Neu1) (arm)
   GM3 + H2O → pmet_NEU11l  (lysosome)
   Genes: (ENSG00000184494 or NEU1 or ENSG00000223957 or ENSG00000227129 or ENSG00000227315 or ENSG00000228691 or ENSG00000234343 or ENSG00000234846) and CTSA and GALNS and GLB1

212. Sialidase, Lysosomal (Neu1) (No1)
   1.2077e-05 prot_Q99519 [extracellular] + pmet_NEU11l [lysosome] → N-acetylneuraminate [lysosome] + Galactosyl Glucosyl Ceramide [lysosome]
   Genes: ENSG00000184494

213. Sialidase, Lysosomal (Neu1) (No2)
   1.5632e-07 prot_P16278 [extracellular] + 1.5632e-07 prot_P10619 [extracellular] + 1.5632e-07 prot_Q99519 [extracellular] + 1.5632e-07 prot_P34059 [extracellular] + pmet_NEU11l [lysosome] → N-acetylneuraminate [lysosome] + Galactosyl Glucosyl Ceramide [lysosome]
   Genes: NEU1

214. Beta-Galactosidase, Lysosomal (No2)
   5.1824e-05 prot_P34059 [extracellular] + pmet_BGAL1l [lysosome] → galactose [lysosome] + N-Acetyl-Beta-D-Galactosaminyl-(1->4)-[Alpha-N-Acetylneuraminosyl-(2->3)]-Beta-D-Galactosyl-Beta-D-Glucosyl-(1<->1)-Ceramide Anion [lysosome]
   Genes: GALNS

215. Beta-Galactosidase, Lysosomal (No3)
   1.9069e-06 prot_P16278 [extracellular] + pmet_BGAL1l [lysosome] → galactose [lysosome] + N-Acetyl-Beta-D-Galactosaminyl-(1->4)-[Alpha-N-Acetylneuraminosyl-(2->3)]-Beta-D-Galactosyl-Beta-D-Glucosyl-(1<->1)-Ceramide Anion [lysosome]
   Genes: GLB1

216. Beta-Galactosidase, Lysosomal (No4)
   1.2077e-05 prot_Q99519 [extracellular] + pmet_BGAL1l [lysosome] → galactose [lysosome] + N-Acetyl-Beta-D-Galactosaminyl-(1->4)-[Alpha-N-Acetylneuraminosyl-(2->3)]-Beta-D-Galactosyl-Beta-D-Glucosyl-(1<->1)-Ceramide Anion [lysosome]
   Genes: ENSG00000184494

217. Beta-Galactosidase, Lysosomal (No5)
   pmet_BGAL1l [lysosome] + 1.5632e-07 prot_P17900 [extracellular] → galactose [lysosome] + N-Acetyl-Beta-D-Galactosaminyl-(1->4)-[Alpha-N-Acetylneuraminosyl-(2->3)]-Beta-D-Galactosyl-Beta-D-Glucosyl-(1<->1)-Ceramide Anion [lysosome]
   Genes: GM2A

218. Beta-Galactosidase, Lysosomal (No6)
   pmet_BGAL1l [lysosome] + 1.5632e-07 prot_P07602 [extracellular] → galactose [lysosome] + N-Acetyl-Beta-D-Galactosaminyl-(1->4)-[Alpha-N-Acetylneuraminosyl-(2->3)]-Beta-D-Galactosyl-Beta-D-Glucosyl-(1<->1)-Ceramide Anion [lysosome]
   Genes: PSAP

219. Beta-Galactosidase, Lysosomal (arm)
   H2O + GA1 → pmet_BGAL2l  (lysosome)
   Genes: CTSA or GALNS or GLB1 or ENSG00000184494 or GM2A or PSAP or NEU1 or ENSG00000223957 or ENSG00000227129 or ENSG00000227315 or ENSG00000228691 or ENSG00000234343 or ENSG00000234846

220. Beta-Galactosidase, Lysosomal (No1)
   1.5632e-07 prot_P10619 [extracellular] + pmet_BGAL2l [lysosome] → galactose [lysosome] + GA2 [lysosome]
   Genes: CTSA

221. Hexosaminidase A;Lysosomal Or Hexosaminidase B;Lysosomal (arm)
   H2O + GA2 → pmet_HEXAHBl  (lysosome)
   Genes: (HEXB and GM2A and HEXA) or (HEXB and GM2A)

222. Hexosaminidase A;Lysosomal Or Hexosaminidase B;Lysosomal (No1)
   2.0032e-07 prot_P07686 [extracellular] + 2.0032e-07 prot_P06865 [extracellular] + 2.0032e-07 prot_P17900 [extracellular] + pmet_HEXAHBl [lysosome] → N-acetylgalactosamine [lysosome] + Galactosyl Glucosyl Ceramide [lysosome]
   Genes: HEXB and GM2A and HEXA

223. Hexosaminidase A;Lysosomal Or Hexosaminidase B;Lysosomal (No2)
   2.0032e-07 prot_P07686 [extracellular] + 2.0032e-07 prot_P17900 [extracellular] + pmet_HEXAHBl [lysosome] → N-acetylgalactosamine [lysosome] + Galactosyl Glucosyl Ceramide [lysosome]
   Genes: HEXB and GM2A

224. Beta-Galactosidase, Lysosomal (No2)
   5.1824e-05 prot_P34059 [extracellular] + pmet_BGAL2l [lysosome] → galactose [lysosome] + GA2 [lysosome]
   Genes: GALNS

225. Beta-Galactosidase, Lysosomal (No3)
   1.9069e-06 prot_P16278 [extracellular] + pmet_BGAL2l [lysosome] → galactose [lysosome] + GA2 [lysosome]
   Genes: GLB1

226. Beta-Galactosidase, Lysosomal (No4)
   1.2077e-05 prot_Q99519 [extracellular] + pmet_BGAL2l [lysosome] → galactose [lysosome] + GA2 [lysosome]
   Genes: ENSG00000184494

227. Beta-Galactosidase, Lysosomal (No5)
   1.5632e-07 prot_P17900 [extracellular] + pmet_BGAL2l [lysosome] → galactose [lysosome] + GA2 [lysosome]
   Genes: GM2A

228. Beta-Galactosidase, Lysosomal (No6)
   1.5632e-07 prot_P07602 [extracellular] + pmet_BGAL2l [lysosome] → galactose [lysosome] + GA2 [lysosome]
   Genes: PSAP

229. Beta-Galactosidase, Lysosomal (No1)
   H2O [lysosome] + GD1b [lysosome] + 1.9069e-06 prot_P16278 [extracellular] → galactose [lysosome] + GD2 [lysosome]
   Genes: GLB1

230. Hexosaminidase A, Lysosomal (No1)
   H2O [lysosome] + GD2 [lysosome] + 2.0032e-07 prot_P07686 [extracellular] + 2.0032e-07 prot_P06865 [extracellular] → N-acetylgalactosamine [lysosome] + GD3 [lysosome]
   Genes: HEXB and HEXA

231. Beta-Galactosidase Lysosomal (No1)
   H2O [lysosome] + GM1alpha [lysosome] + 1.9069e-06 prot_P16278 [extracellular] → galactose [lysosome] + GM2alpha [lysosome]
   Genes: GLB1

232. Alpha-Galactosidase, Lysosomal (No1)
   globotriaosylceramide [lysosome] + H2O [lysosome] + 2.7778e-11 prot_P06280 [extracellular] + 2.7778e-11 prot_P07602 [extracellular] → galactose [lysosome] + Galactosyl Glucosyl Ceramide [lysosome]
   Genes: GLA and PSAP

233. Sialidase, Cytosol (Neu2) (No1)
   GD1a [cytosol] + H2O [cytosol] + 1.2077e-05 prot_Q9Y3R4 [extracellular] → N-acetylneuraminate [cytosol] + Ganglioside Gm1 [cytosol]
   Genes: NEU2

234. Sialidase, Cytosol (Neu2) (No1)
   H2O [cytosol] + Ganglioside Gm1 [cytosol] + 1.2077e-05 prot_Q9Y3R4 [extracellular] → GA1 [cytosol] + N-acetylneuraminate [cytosol]
   Genes: NEU2

235. Sialidase, Cytosol (Neu2) (No1)
   GD1b [cytosol] + H2O [cytosol] + 1.2077e-05 prot_Q9Y3R4 [extracellular] → N-acetylneuraminate [cytosol] + Ganglioside Gm1 [cytosol]
   Genes: NEU2

236. Sialidase, Cytosol (Neu2) (No1)
   H2O [cytosol] + N-Acetyl-Beta-D-Galactosaminyl-(1->4)-[Alpha-N-Acetylneuraminosyl-(2->3)]-Beta-D-Galactosyl-Beta-D-Glucosyl-(1<->1)-Ceramide Anion [cytosol] + 1.2077e-05 prot_Q9Y3R4 [extracellular] → GA2 [cytosol] + N-acetylneuraminate [cytosol]
   Genes: NEU2

237. Sialidase, Plasma Membrane (Neu3) (No1)
   H2O + GD1a + 1.2077e-05 prot_Q9UQ49 → N-acetylneuraminate + Ganglioside Gm1  (extracellular)
   Genes: NEU3

238. Sialidase, Plasma Membrane (Neu3) (No1)
   GQ1b + H2O + 1.2077e-05 prot_Q9UQ49 → N-acetylneuraminate + GT1b  (extracellular)
   Genes: NEU3

239. Sialidase, Plasma Membrane (Neu3) (No1)
   H2O + GT1b + 1.2077e-05 prot_Q9UQ49 → N-acetylneuraminate + GD1b  (extracellular)
   Genes: NEU3

240. Sialidase, Plasma Membrane (Neu3) (No1)
   H2O + GD1b + 1.2077e-05 prot_Q9UQ49 → N-acetylneuraminate + Ganglioside Gm1  (extracellular)
   Genes: NEU3

241. Sialidase, Plasma Membrane (Neu3) (No1)
   H2O + GD2 + 1.2077e-05 prot_Q9UQ49 → N-acetylneuraminate + N-Acetyl-Beta-D-Galactosaminyl-(1->4)-[Alpha-N-Acetylneuraminosyl-(2->3)]-Beta-D-Galactosyl-Beta-D-Glucosyl-(1<->1)-Ceramide Anion  (extracellular)
   Genes: NEU3

242. Hexosaminidase A, Plasma Membrane (No1)
   H2O + N-Acetyl-Beta-D-Galactosaminyl-(1->4)-[Alpha-N-Acetylneuraminosyl-(2->3)]-Beta-D-Galactosyl-Beta-D-Glucosyl-(1<->1)-Ceramide Anion + 2.0032e-07 prot_P07686 + 2.0032e-07 prot_P06865 + 2.0032e-07 prot_P17900 → N-acetylgalactosamine + GM3  (extracellular)
   Genes: HEXB and GM2A and HEXA

243. Sialidase, Plasma Membrane (Neu3) (No1)
   H2O + GM3 + 1.2077e-05 prot_Q9UQ49 → N-acetylneuraminate + Galactosyl Glucosyl Ceramide  (extracellular)
   Genes: NEU3

244. Beta-Galactosidase, Plasma Membrane (No1)
   H2O + Galactosyl Glucosyl Ceramide + 1.9069e-06 prot_P16278 → galactose + glucosylceramide pool  (extracellular)
   Genes: GLB1

245. (arm)
   galactose + glucosylceramide pool → pmet_HMR_0766  (extracellular)
   Genes: LCT or GLB1L or GLB1

246. (No1)
   1.6276e-06 prot_P09848 + pmet_HMR_0766 → H2O + LacCer pool  (extracellular)
   Genes: LCT

247. (No2)
   6.2704e-07 prot_Q6UWU2 + pmet_HMR_0766 → H2O + LacCer pool  (extracellular)
   Genes: GLB1L

248. (No3)
   1.9069e-06 prot_P16278 + pmet_HMR_0766 → H2O + LacCer pool  (extracellular)
   Genes: GLB1

249. Beta-Glucosidase, Plasma Membrane (Gba2) (No1)
   glucosylceramide pool + H2O + 7.9365e-06 prot_Q9HCG7 → glucose + ceramide pool  (extracellular)
   Genes: GBA2

250. Alpha-N-Acetylneuraminate Alpha-2, 8-Sialyltransferase (No1)
   GM3 + CMP-N-acetylneuraminate + 0.00047081 prot_Q92187 → CMP + H+ + GD3  (extracellular)
   Genes: ST8SIA4

251. Sialidase, Plasma Membrane (Neu3) (No1)
   H2O + GD3 + 1.2077e-05 prot_Q9UQ49 → N-acetylneuraminate + GM3  (extracellular)
   Genes: NEU3

252. Sialidase, Nucleus (Neu3 Or Neu1) (arm)
   H2O + GD1a → pmet_NEU38n  (nucleus)
   Genes: NEU3 or ENSG00000184494 or NEU1 or ENSG00000223957 or ENSG00000227129 or ENSG00000227315 or ENSG00000228691 or ENSG00000234343 or ENSG00000234846

253. Sialidase, Nucleus (Neu3 Or Neu1) (No1)
   1.2077e-05 prot_Q9UQ49 [extracellular] + pmet_NEU38n [nucleus] → N-acetylneuraminate [nucleus] + Ganglioside Gm1 [nucleus]
   Genes: NEU3

254. Sialidase, Nucleus (Neu3 Or Neu1) (No2)
   1.2077e-05 prot_Q99519 [extracellular] + pmet_NEU38n [nucleus] → N-acetylneuraminate [nucleus] + Ganglioside Gm1 [nucleus]
   Genes: ENSG00000184494

255. Sphingosine Kinase 1 (No1)
   ATP [cytosol] + Phytosphingosine [cytosol] + 0.0065053 prot_Q9NYA1 [extracellular] → ADP [cytosol] + H+ [cytosol] + Phytosphingosine-1-Phosphate [cytosol]
   Genes: SPHK1

256. Sphingosine-1-Phosphate Lyase 1 (Phytosphingosine-1-Phosphate, Cytosol)
   Phytosphingosine-1-Phosphate → ethanolamine-phosphate + 2-Hydroxyhexadecanal  (cytosol)

257. Sphingosine Kinase 2 (No1)
   ATP [nucleus] + sphingosine [nucleus] + 0.0065053 prot_Q9NRA0 [extracellular] → ADP [nucleus] + H+ [nucleus] + sphingosine-1-phosphate [nucleus]
   Genes: SPHK2

258. Sphingosine Kinase 2 (No1)
   ATP [nucleus] + sphinganine [nucleus] + 0.0065053 prot_Q9NRA0 [extracellular] → ADP [nucleus] + H+ [nucleus] + sphinganine-1-phosphate [nucleus]
   Genes: SPHK2

259. Ceramide Cholinephosphotransferase, EC 2.7.8.3
   CDP-choline + ceramide pool → CMP + H+ + SM pool  (endoplasmic reticulum)

260. (reversible), EC 2.7.8.3
   CMP + H+ + SM pool → CDP-choline + ceramide pool  (endoplasmic reticulum)

261. (No1)
   ceramide pool [endoplasmic reticulum] + UDP-glucose [endoplasmic reticulum] + 0.10322 prot_Q16739 [extracellular] → glucosylceramide pool [endoplasmic reticulum] + H+ [endoplasmic reticulum] + UDP [endoplasmic reticulum]
   Genes: UGCG

262. (arm)
   glucosylceramide pool + UDP-galactose → pmet_HMR_0765  (endoplasmic reticulum)
   Genes: GLT8D1 or B4GALT7 or PIGV or PIGB or POMGNT1 or B4GALT1 or UGGT2 or GALNTL5 or GALNT7 or B4GALT2 or A4GNT or B4GALT6 or PIGZ or GLT8D2 or B4GALT4 or GCNT7 or STT3A or UGGT1 or B4GALNT3 or PIGM or OGT or GBGT1 or B3GNT7 or B4GALT5 or B4GALT3 or B3GALT2 or B3GALNT2 or POGLUT1 or STT3B or B4GALNT2 or MGAT5B or B3GNT2 or B3GALT1 or FUT9 or POFUT3 or QTGAL or B3GNT4 or B3GNT5 or B3GNT8 or B3GNT3 or FUT7 or B4GALNT4 or B3GALT5 or B3GLCT or ENSG00000189366 or FUT4 or POFUT4 or B3GNT6 or GLT6D1 or MGAT4D or B3GNT9 or ALG1L2 or ENSG00000277033 or ENSG00000282880

263. (No1)
   pmet_HMR_0765 [endoplasmic reticulum] + 5.4616e-08 prot_Q68CQ7 [extracellular] → H+ [endoplasmic reticulum] + LacCer pool [endoplasmic reticulum] + UDP [endoplasmic reticulum]
   Genes: GLT8D1

264. (No2)
   pmet_HMR_0765 [endoplasmic reticulum] + 5.4616e-08 prot_Q9UBV7 [extracellular] → H+ [endoplasmic reticulum] + LacCer pool [endoplasmic reticulum] + UDP [endoplasmic reticulum]
   Genes: B4GALT7

265. (No3)
   pmet_HMR_0765 [endoplasmic reticulum] + 5.4616e-08 prot_Q9NUD9 [extracellular] → H+ [endoplasmic reticulum] + LacCer pool [endoplasmic reticulum] + UDP [endoplasmic reticulum]
   Genes: PIGV

266. (No4)
   pmet_HMR_0765 [endoplasmic reticulum] + 5.4616e-08 prot_Q92521 [extracellular] → H+ [endoplasmic reticulum] + LacCer pool [endoplasmic reticulum] + UDP [endoplasmic reticulum]
   Genes: PIGB

267. (No5)
   pmet_HMR_0765 [endoplasmic reticulum] + 5.4616e-08 prot_Q8WZA1 [extracellular] → H+ [endoplasmic reticulum] + LacCer pool [endoplasmic reticulum] + UDP [endoplasmic reticulum]
   Genes: POMGNT1

268. (No6)
   5.4616e-08 prot_P15291 [extracellular] + pmet_HMR_0765 [endoplasmic reticulum] → H+ [endoplasmic reticulum] + LacCer pool [endoplasmic reticulum] + UDP [endoplasmic reticulum]
   Genes: B4GALT1

269. (No7)
   pmet_HMR_0765 [endoplasmic reticulum] + 5.4616e-08 prot_Q9NYU1 [extracellular] → H+ [endoplasmic reticulum] + LacCer pool [endoplasmic reticulum] + UDP [endoplasmic reticulum]
   Genes: UGGT2

270. (No8)
   5.4616e-08 prot_Q7Z4T8 [extracellular] + pmet_HMR_0765 [endoplasmic reticulum] → H+ [endoplasmic reticulum] + LacCer pool [endoplasmic reticulum] + UDP [endoplasmic reticulum]
   Genes: GALNTL5

271. (No9)
   5.4616e-08 prot_Q86SF2 [extracellular] + pmet_HMR_0765 [endoplasmic reticulum] → H+ [endoplasmic reticulum] + LacCer pool [endoplasmic reticulum] + UDP [endoplasmic reticulum]
   Genes: GALNT7

272. (No10)
   5.4616e-08 prot_O60909 [extracellular] + pmet_HMR_0765 [endoplasmic reticulum] → H+ [endoplasmic reticulum] + LacCer pool [endoplasmic reticulum] + UDP [endoplasmic reticulum]
   Genes: B4GALT2

273. (No11)
   5.4616e-08 prot_Q9UNA3 [extracellular] + pmet_HMR_0765 [endoplasmic reticulum] → H+ [endoplasmic reticulum] + LacCer pool [endoplasmic reticulum] + UDP [endoplasmic reticulum]
   Genes: A4GNT

274. (No12)
   pmet_HMR_0765 [endoplasmic reticulum] + 5.4616e-08 prot_Q9UBX8 [extracellular] → H+ [endoplasmic reticulum] + LacCer pool [endoplasmic reticulum] + UDP [endoplasmic reticulum]
   Genes: B4GALT6

275. (No13)
   pmet_HMR_0765 [endoplasmic reticulum] + 5.4616e-08 prot_Q86VD9 [extracellular] → H+ [endoplasmic reticulum] + LacCer pool [endoplasmic reticulum] + UDP [endoplasmic reticulum]
   Genes: PIGZ

276. (No14)
   pmet_HMR_0765 [endoplasmic reticulum] + 5.4616e-08 prot_Q9H1C3 [extracellular] → H+ [endoplasmic reticulum] + LacCer pool [endoplasmic reticulum] + UDP [endoplasmic reticulum]
   Genes: GLT8D2

277. (No15)
   pmet_HMR_0765 [endoplasmic reticulum] + 7.716e-05 prot_O60513 [extracellular] → H+ [endoplasmic reticulum] + LacCer pool [endoplasmic reticulum] + UDP [endoplasmic reticulum]
   Genes: B4GALT4

278. (No16)
   pmet_HMR_0765 [endoplasmic reticulum] + 5.4616e-08 prot_Q6ZNI0 [extracellular] → H+ [endoplasmic reticulum] + LacCer pool [endoplasmic reticulum] + UDP [endoplasmic reticulum]
   Genes: GCNT7

279. (No17)
   0.024172 prot_P46977 [extracellular] + pmet_HMR_0765 [endoplasmic reticulum] → H+ [endoplasmic reticulum] + LacCer pool [endoplasmic reticulum] + UDP [endoplasmic reticulum]
   Genes: STT3A

280. (No18)
   pmet_HMR_0765 [endoplasmic reticulum] + 5.4616e-08 prot_Q9NYU2 [extracellular] → H+ [endoplasmic reticulum] + LacCer pool [endoplasmic reticulum] + UDP [endoplasmic reticulum]
   Genes: UGGT1

281. (No19)
   pmet_HMR_0765 [endoplasmic reticulum] + 5.4616e-08 prot_Q6L9W6 [extracellular] → H+ [endoplasmic reticulum] + LacCer pool [endoplasmic reticulum] + UDP [endoplasmic reticulum]
   Genes: B4GALNT3

282. (No20)
   pmet_HMR_0765 [endoplasmic reticulum] + 5.4616e-08 prot_Q9H3S5 [extracellular] → H+ [endoplasmic reticulum] + LacCer pool [endoplasmic reticulum] + UDP [endoplasmic reticulum]
   Genes: PIGM

283. (No21)
   pmet_HMR_0765 [endoplasmic reticulum] + 0.00011201 prot_O15294 [extracellular] → H+ [endoplasmic reticulum] + LacCer pool [endoplasmic reticulum] + UDP [endoplasmic reticulum]
   Genes: OGT

284. (No22)
   pmet_HMR_0765 [endoplasmic reticulum] + 5.4616e-08 prot_Q8N5D6 [extracellular] → H+ [endoplasmic reticulum] + LacCer pool [endoplasmic reticulum] + UDP [endoplasmic reticulum]
   Genes: GBGT1

285. (No23)
   pmet_HMR_0765 [endoplasmic reticulum] + 5.4616e-08 prot_Q8NFL0 [extracellular] → H+ [endoplasmic reticulum] + LacCer pool [endoplasmic reticulum] + UDP [endoplasmic reticulum]
   Genes: B3GNT7

286. (No24)
   5.4616e-08 prot_O43286 [extracellular] + pmet_HMR_0765 [endoplasmic reticulum] → H+ [endoplasmic reticulum] + LacCer pool [endoplasmic reticulum] + UDP [endoplasmic reticulum]
   Genes: B4GALT5

287. (No25)
   5.4616e-08 prot_O60512 [extracellular] + pmet_HMR_0765 [endoplasmic reticulum] → H+ [endoplasmic reticulum] + LacCer pool [endoplasmic reticulum] + UDP [endoplasmic reticulum]
   Genes: B4GALT3

288. (No26)
   pmet_HMR_0765 [endoplasmic reticulum] + 5.4616e-08 prot_O43825 [extracellular] → H+ [endoplasmic reticulum] + LacCer pool [endoplasmic reticulum] + UDP [endoplasmic reticulum]
   Genes: B3GALT2

289. (No27)
   pmet_HMR_0765 [endoplasmic reticulum] + 5.4616e-08 prot_Q8NCR0 [extracellular] → H+ [endoplasmic reticulum] + LacCer pool [endoplasmic reticulum] + UDP [endoplasmic reticulum]
   Genes: B3GALNT2

290. (No28)
   pmet_HMR_0765 [endoplasmic reticulum] + 0.0076523 prot_Q8NBL1 [extracellular] → H+ [endoplasmic reticulum] + LacCer pool [endoplasmic reticulum] + UDP [endoplasmic reticulum]
   Genes: POGLUT1

291. (No29)
   0.024172 prot_Q8TCJ2 [extracellular] + pmet_HMR_0765 [endoplasmic reticulum] → H+ [endoplasmic reticulum] + LacCer pool [endoplasmic reticulum] + UDP [endoplasmic reticulum]
   Genes: STT3B

292. (No30)
   pmet_HMR_0765 [endoplasmic reticulum] + 5.4616e-08 prot_Q8NHY0 [extracellular] → H+ [endoplasmic reticulum] + LacCer pool [endoplasmic reticulum] + UDP [endoplasmic reticulum]
   Genes: B4GALNT2

293. (No31)
   pmet_HMR_0765 [endoplasmic reticulum] + 1.3774e-06 prot_Q3V5L5 [extracellular] → H+ [endoplasmic reticulum] + LacCer pool [endoplasmic reticulum] + UDP [endoplasmic reticulum]
   Genes: MGAT5B

294. (No32)
   pmet_HMR_0765 [endoplasmic reticulum] + 0.0015694 prot_Q9NY97 [extracellular] → H+ [endoplasmic reticulum] + LacCer pool [endoplasmic reticulum] + UDP [endoplasmic reticulum]
   Genes: B3GNT2

295. (No33)
   pmet_HMR_0765 [endoplasmic reticulum] + 5.4616e-08 prot_Q9Y5Z6 [extracellular] → H+ [endoplasmic reticulum] + LacCer pool [endoplasmic reticulum] + UDP [endoplasmic reticulum]
   Genes: B3GALT1

296. (No34)
   pmet_HMR_0765 [endoplasmic reticulum] + 5.4616e-08 prot_Q9Y231 [extracellular] → H+ [endoplasmic reticulum] + LacCer pool [endoplasmic reticulum] + UDP [endoplasmic reticulum]
   Genes: FUT9

297. (No35)
   pmet_HMR_0765 [endoplasmic reticulum] + 5.4616e-08 prot_Q6P4F1 [extracellular] → H+ [endoplasmic reticulum] + LacCer pool [endoplasmic reticulum] + UDP [endoplasmic reticulum]
   Genes: POFUT3

298. (No36)
   pmet_HMR_0765 [endoplasmic reticulum] + 5.4616e-08 prot_Q67FW5 [extracellular] → H+ [endoplasmic reticulum] + LacCer pool [endoplasmic reticulum] + UDP [endoplasmic reticulum]
   Genes: QTGAL

299. (No37)
   pmet_HMR_0765 [endoplasmic reticulum] + 0.0015694 prot_Q9C0J1 [extracellular] → H+ [endoplasmic reticulum] + LacCer pool [endoplasmic reticulum] + UDP [endoplasmic reticulum]
   Genes: B3GNT4

300. (No38)
   pmet_HMR_0765 [endoplasmic reticulum] + 5.4616e-08 prot_Q9BYG0 [extracellular] → H+ [endoplasmic reticulum] + LacCer pool [endoplasmic reticulum] + UDP [endoplasmic reticulum]
   Genes: B3GNT5

301. (No39)
   pmet_HMR_0765 [endoplasmic reticulum] + 5.4616e-08 prot_Q7Z7M8 [extracellular] → H+ [endoplasmic reticulum] + LacCer pool [endoplasmic reticulum] + UDP [endoplasmic reticulum]
   Genes: B3GNT8

302. (No40)
   pmet_HMR_0765 [endoplasmic reticulum] + 0.0015694 prot_Q9Y2A9 [extracellular] → H+ [endoplasmic reticulum] + LacCer pool [endoplasmic reticulum] + UDP [endoplasmic reticulum]
   Genes: B3GNT3

303. (No41)
   pmet_HMR_0765 [endoplasmic reticulum] + 5.4616e-08 prot_Q11130 [extracellular] → H+ [endoplasmic reticulum] + LacCer pool [endoplasmic reticulum] + UDP [endoplasmic reticulum]
   Genes: FUT7

304. (No42)
   pmet_HMR_0765 [endoplasmic reticulum] + 5.4616e-08 prot_Q76KP1 [extracellular] → H+ [endoplasmic reticulum] + LacCer pool [endoplasmic reticulum] + UDP [endoplasmic reticulum]
   Genes: B4GALNT4

305. (No43)
   pmet_HMR_0765 [endoplasmic reticulum] + 5.4616e-08 prot_Q9Y2C3 [extracellular] → H+ [endoplasmic reticulum] + LacCer pool [endoplasmic reticulum] + UDP [endoplasmic reticulum]
   Genes: B3GALT5

306. (No44)
   pmet_HMR_0765 [endoplasmic reticulum] + 5.4616e-08 prot_Q6Y288 [extracellular] → H+ [endoplasmic reticulum] + LacCer pool [endoplasmic reticulum] + UDP [endoplasmic reticulum]
   Genes: B3GLCT

307. (No45)
   pmet_HMR_0765 [endoplasmic reticulum] + 5.4616e-08 prot_Q6GMV1 [extracellular] → H+ [endoplasmic reticulum] + LacCer pool [endoplasmic reticulum] + UDP [endoplasmic reticulum]
   Genes: ENSG00000189366

308. (No46)
   pmet_HMR_0765 [endoplasmic reticulum] + 5.4616e-08 prot_P22083 [extracellular] → H+ [endoplasmic reticulum] + LacCer pool [endoplasmic reticulum] + UDP [endoplasmic reticulum]
   Genes: FUT4

309. (No47)
   pmet_HMR_0765 [endoplasmic reticulum] + 5.4616e-08 prot_Q495W5 [extracellular] → H+ [endoplasmic reticulum] + LacCer pool [endoplasmic reticulum] + UDP [endoplasmic reticulum]
   Genes: POFUT4

310. (No48)
   3.9739 prot_Q6ZMB0 [extracellular] + pmet_HMR_0765 [endoplasmic reticulum] → H+ [endoplasmic reticulum] + LacCer pool [endoplasmic reticulum] + UDP [endoplasmic reticulum]
   Genes: B3GNT6

311. (No49)
   pmet_HMR_0765 [endoplasmic reticulum] + 5.4616e-08 prot_Q7Z4J2 [extracellular] → H+ [endoplasmic reticulum] + LacCer pool [endoplasmic reticulum] + UDP [endoplasmic reticulum]
   Genes: GLT6D1

312. (No50)
   pmet_HMR_0765 [endoplasmic reticulum] + 5.4616e-08 prot_A6NG13 [extracellular] → H+ [endoplasmic reticulum] + LacCer pool [endoplasmic reticulum] + UDP [endoplasmic reticulum]
   Genes: MGAT4D

313. Alkaline Ceramidase 1 (Acer1) Or Alkaline Ceramidase 3 (Acer3) (arm)
   ceramide pool + H2O → pmet_ACER11r  (endoplasmic reticulum)
   Genes: ACER3 or ACER1

314. Alkaline Ceramidase 1 (Acer1) Or Alkaline Ceramidase 3 (Acer3) (No1)
   1.6614e-07 prot_Q9NUN7 [extracellular] + pmet_ACER11r [endoplasmic reticulum] → sphingosine [endoplasmic reticulum] + R Total [endoplasmic reticulum]
   Genes: ACER3

315. Alkaline Ceramidase 1 (Acer1) Or Alkaline Ceramidase 3 (Acer3) (No2)
   3.0466e-05 prot_Q8TDN7 [extracellular] + pmet_ACER11r [endoplasmic reticulum] → sphingosine [endoplasmic reticulum] + R Total [endoplasmic reticulum]
   Genes: ACER1

316. Sphingomyelin Synthase
   ceramide pool + PC-LD pool → 1,2-diacylglycerol-LD-TAG pool + SM pool  (nucleus)

317. Neutral Sphingomyelinase (No1)
   H2O [nucleus] + SM pool [nucleus] + 6.193e-07 prot_Q9NY59 [extracellular] → H+ [nucleus] + ceramide pool [nucleus] + phosphocholine [nucleus]
   Genes: SMPD3

318. (arm)
   ceramide pool + CoA + H+ → pmet_HMR_0733  (Golgi apparatus)
   Genes: ASAH1 or ACER1 or ACER2 or ASAH2

319. (No1)
   3.0466e-05 prot_Q13510 [extracellular] + pmet_HMR_0733 [Golgi apparatus] → acyl-CoA-LD-SM pool [Golgi apparatus] + sphingosine [Golgi apparatus]
   Genes: ASAH1

320. (No2)
   3.0466e-05 prot_Q8TDN7 [extracellular] + pmet_HMR_0733 [Golgi apparatus] → acyl-CoA-LD-SM pool [Golgi apparatus] + sphingosine [Golgi apparatus]
   Genes: ACER1

321. (No3)
   3.0466e-05 prot_Q5QJU3 [extracellular] + pmet_HMR_0733 [Golgi apparatus] → acyl-CoA-LD-SM pool [Golgi apparatus] + sphingosine [Golgi apparatus]
   Genes: ACER2

322. (No4)
   3.0466e-05 prot_Q9NR71 [extracellular] + pmet_HMR_0733 [Golgi apparatus] → acyl-CoA-LD-SM pool [Golgi apparatus] + sphingosine [Golgi apparatus]
   Genes: ASAH2

323. (arm)
   ceramide pool + PC-LD pool → pmet_HMR_0735  (Golgi apparatus)
   Genes: SGMS2 or SGMS1

324. (No1)
   pmet_HMR_0735 [Golgi apparatus] + 0.00017921 prot_Q8NHU3 [extracellular] → 1,2-diacylglycerol-LD-TAG pool [Golgi apparatus] + SM pool [Golgi apparatus]
   Genes: SGMS2

325. (No1)
   H2O [Golgi apparatus] + SM pool [Golgi apparatus] + 6.193e-07 prot_Q9NY59 [extracellular] → ceramide pool [Golgi apparatus] + H+ [Golgi apparatus] + phosphocholine [Golgi apparatus]
   Genes: SMPD3

326. (No2)
   pmet_HMR_0735 [Golgi apparatus] + 0.00017921 prot_Q86VZ5 [extracellular] → 1,2-diacylglycerol-LD-TAG pool [Golgi apparatus] + SM pool [Golgi apparatus]
   Genes: SGMS1

327. (No51)
   pmet_HMR_0765 [endoplasmic reticulum] + 5.4616e-08 prot_Q6UX72 [extracellular] → H+ [endoplasmic reticulum] + LacCer pool [endoplasmic reticulum] + UDP [endoplasmic reticulum]
   Genes: B3GNT9

328. (No52)
   pmet_HMR_0765 [endoplasmic reticulum] + 5.4616e-08 prot_C9J202 [extracellular] → H+ [endoplasmic reticulum] + LacCer pool [endoplasmic reticulum] + UDP [endoplasmic reticulum]
   Genes: ALG1L2

Subsystem: Sphingolipid metabolism